test_functions (tlawrence3/Tasmanian-Devil), a genome-scale metabolic model of Saccharomyces cerevisiae S288C: subsystems with one or two reactions
The model file names no subsystems; reactions are grouped by the subsystem or pathway that their identifiers have in BiGG, VMH, KEGG or MetaCyc, so a group may be only a fragment of its pathway.

- 1 3 beta D Glucan -> D_Glucose in the cytosol. Endo 1 3 beta glucan glucohydrase, encoded by BGL2 [YGR282C].
Subsystem: Starch and sucrose metabolism

- 2_Hydroxybutyrate <-> 2_Oxobutanoate in the cytosol. 2 HydroxybutyrateNAD oxidoreductase (EC 1.1.1.27), no gene assigned.
Subsystem: Propanoate metabolism

- 3 Hexaprenyl 4 hydroxy 5 methoxybenzoate -> 2 Hexaprenyl 6 methoxyphenol + CO2 in the mitochondrion. 3 Hexaprenyl 4 hydroxy 5 methoxybenzoate decarboxylase  mitochondrial (EC 4.1.1), no gene assigned.
- 3 Hexaprenyl 4 hydroxybenzoate -> 3 Hexaprenyl 4 5 dihydroxybenzoate in the cytosol. 3 Hexaprenyl 4 5 dihydroxybenzoate hydroxylase  mitochondrial, no gene assigned.
Subsystem: Quinone Biosynthesis

- 4_Aminobenzoate [cytosol] <-> 4_Aminobenzoate [extracellular space]. 4 Aminobenzoate mitochondrial transport via diffusion, no gene assigned.
Subsystem: Transport of unknown mechanism

- 5 Amino 4 oxopentanoate [cytosol] <-> 5 Amino 4 oxopentanoate [mitochondrion]. 5 Aminolevulinate mitochondrial transport, no gene assigned.
- Protoporphyrinogen_IX [cytosol] <-> Protoporphyrinogen_IX [mitochondrion]. Protoporphyrinogen IX mitochondrial transport, no gene assigned.
Subsystem: Heme Biosynthesis

- 4_Acetamidobutanoate -> 4_Aminobutanoate + Acetate in the cytosol. 4 acetamidobutyrate deacetylase (EC 3.5.1.63), no gene assigned.
Subsystem: Other Amino Acid Metabolism

- 2_Oxoadipate + L_Glutamate <-> L 2 Aminoadipate + 2_Oxoglutarate in the cytosol. 2 aminoadipate transaminase (EC 2.6.1.39), no gene assigned.
Subsystem: Lysine metabolism

- 5 amino 1 5 phospho D ribosyl imidazole + CO2 <-> 5 amino 1 5 phospho D ribosyl imidazole 4 carboxylate in the cytosol. Phosphoribosylaminoimidazole carboxylase (EC 4.1.1.21), encoded by ADE2 [YOR128C].
Subsystem: IMP Biosynthesis

- L_Serine + 5 6 7 8 Tetrahydrofolate <-> Glycine + 5 10 Methylenetetrahydrofolate in the mitochondrion. Glycine hydroxymethyltransferase  reversible  mitochondrial (EC 2.1.2.1), encoded by SHM1 [YBR263W].
- Glycine + Succinyl_CoA -> 5 Amino 4 oxopentanoate + CO2 + Coenzyme_A in the mitochondrion. 5 aminolevulinate synthase (EC 2.3.1.37), encoded by HEM1 [YDR232W].
Subsystem: Glycine, serine and threonine metabolism

- Bicarbonate + Urea <-> Allophanate in the cytosol. Urea carboxylase (EC 6.3.4.6), encoded by DUR12 [YBR208C].
- Allophanate -> 2 CO2 in the cytosol. Allophanate hydrolase (EC 3.5.1.54), encoded by DUR12 [YBR208C].
Subsystem: Nitrogen metabolism

- L_Asparagine -> L_Aspartate in the extracellular space. L asparaginase  extracellular (EC 3.5.1.1, 3.5.1.38, 3.5.5.4), encoded by ASP3-4 [YLR160C] or ASP3-3 [YLR158C] or ASP3-2 [YLR157C] or ASP3-1 [YLR155C].
Subsystem: Asparagine metabolism

- L_Aspartate -> 4 Phospho L aspartate in the cytosol. R_ASPKi, encoded by HOM3 [YER052C].
- L_Threonine -> Acetaldehyde + Glycine in the cytosol. R_THRAi, encoded by GLY1 [YEL046C].
Subsystem: Glycine, serine, alanine, and threonine metabolism

- R R 2 3 Butanediol <-> R Acetoin in the cytosol. R R  butanediol dehydrogenase (EC 1.1.1.4), encoded by BDH1 [YAL060W].
- CO2 <-> Bicarbonate in the cytosol. HCO3 equilibration reaction (EC 4.2.1.1), no gene assigned.
Subsystem: Butanoate metabolism

- Ergosta 5 7 22 24 28 tetraen 3beta ol -> Ergosterol in the endoplasmic reticulum. C s24 sterol reductase  endoplamic reticular (EC 1.3.1.71), encoded by ERG4 [YGL012W].
Subsystem: Steroid biosynthesis

- Octadecenoyl CoA n C181CoA -> Octadecynoyl CoA n C182CoA in the cytosol. Oleoyl CoA desaturase  n C181CoA   n C182CoA, no gene assigned.
Subsystem: Fatty acid biosynthesis

- Dolichol_phosphate [cytosol] + GDP D mannose [cytosol] -> Dolichyl phosphate D mannose [endoplasmic reticulum] + GMP [cytosol]. Dolichyl phosphate D mannosyltransferase, encoded by DPM1 [YPR183W].
- Dolichyl phosphate D mannose -> Dolichol_phosphate + Mannan in the endoplasmic reticulum. Dolichyl phosphate mannose  protein mannosyltransferase  endoplasmic reticular, encoded by (PMT1 [YDL095W] and PMT2 [YAL023C]) or PMT3 [YOR321W] or PMT4 [YJR143C] or PMT5 [YDL093W] or PMT6 [YGR199W].
Subsystem: Glycoprotein Metabolism

- Coenzyme_A + tetradecanoate n C140 <-> Tetradecanoyl CoA n C140CoA in the cytosol. Fatty acid  CoA ligase  tetradecanoate, encoded by FAA1 [YOR317W] or FAA3 [YIL009W] or FAA4 [YMR246W].
Subsystem: Fatty Acid Degradation

- Formate -> CO2 in the cytosol. Formate dehydrogenase (EC 1.2.1.2), encoded by FDH1 [YOR388C] or FDH2 [YPL275W] or YPL276W.
Subsystem: Methane metabolism

- L Glutamate 5 semialdehyde <-> 1 Pyrroline 5 carboxylate in the mitochondrion. L glutamate 5 semialdehyde dehydratase  reversible  mitochondrial, no gene assigned.
- L Glutamate 5 semialdehyde -> L_Glutamate in the mitochondrion. D1 pyrroline 5 carboxylate dehydrogenase  mitochondrial (EC 1.5.1.12), encoded by PUT2 [YHR037W].
Subsystem: Proline Metabolism

- D Glucose 1 phosphate + UMP <-> UDPglucose in the cytosol. R_GALU, encoded by UGP1 [YKL035W] or YHL012W.
Subsystem: Galactose metabolism

- 10_Formyltetrahydrofolate + N1 5 Phospho D ribosyl glycinamide -> N2 Formyl N1 5 phospho D ribosyl glycinamide + 5 6 7 8 Tetrahydrofolate in the cytosol. R_GARFTi, encoded by ADE8 [YDR408C].
- 5 amino 1 5 phospho D ribosyl imidazole 4 carboxylate + L_Aspartate <-> S 2 5 Amino 1 5 phospho D ribosyl imidazole 4 carboxamidosuccinate in the cytosol. R_PRASCS, encoded by ADE1 [YAR015W].
Subsystem: Purine synthesis

- D Fructose 6 phosphate + L_Glutamine -> D Glucosamine 6 phosphate + L_Glutamate in the cytosol. Glutamine-fructose-6-phosphate transaminase (EC 2.6.1.16), encoded by YMR085W or GFA1 [YKL104C] or YMR084W.
Subsystem: Cell Envelope Biosynthesis

- Geranylgeranyl_diphosphate + Isopentenyl_diphosphate -> all trans Pentaprenyl diphosphate in the cytosol. Geranylgeranyltranstransferase (EC 2.5.1.81), no gene assigned.
Subsystem: Terpenoid backbone biosynthesis

- 2 Reduced_glutathione <-> Oxidized_glutathione in the cytosol. R_GTHP, encoded by GRX2 [YDR513W] or GRX1 [YCL035C] or GPX2 [YBR244W] or HYR1 [YIR037W] or GPX1 [YKL026C].
Subsystem: Glutathione metabolism

- CO2 <-> Bicarbonate in the nucleus. HCO3 equilibrium reaction  nuclear (EC 4.2.1.1), no gene assigned.
Subsystem: --

- Coenzyme_A + Hydroxymethylglutaryl_CoA <-> Acetoacetyl_CoA + Acetyl_CoA in the cytosol. Hydroxymethylglutaryl CoA synthase (EC 2.3.3.10), encoded by ERG13 [YML126C].
- Squalene -> S Squalene 2 3 epoxide in the endoplasmic reticulum. Squalene epoxidase  endoplasmic reticular  NADP (EC 1.14.13.132, 1.14.14.17, 1.14.99.7), encoded by ERG1 [YGR175C] and NCP1 [YHR042W].
Subsystem: Cholesterol metabolism

- Isocitrate -> Glyoxylate + Succinate in the cytosol. Isocitrate lyase (EC 4.1.3.1), encoded by ICL1 [YER065C].
Subsystem: Anaplerotic Reactions

- NAD+ -> NADP+ in the mitochondrion. NAD kinase  mitochondrial (EC 2.7.1.23), encoded by YEF1 [YEL041W] or UTR1 [YJR049C] or POS5 [YPL188W].
- NADP+ -> NAD+ in the mitochondrion. NADP phosphatase (EC 3.1.3.-, 3.1.3.1, 3.1.3.2), no gene assigned.
Subsystem: NAD Biosynthesis

- IDP <-> ITP in the cytosol. Nucleoside diphosphate kinase  ATPIDP (EC 2.7.4.6), encoded by YNK1 [YKL067W].
Subsystem: Purine metabolism

- Bicarbonate + Pyruvate -> Oxaloacetate in the cytosol. Pyruvate carboxylase (EC 6.4.1.1), encoded by PYC1 [YGL062W] or PYC2 [YBR218C].
Subsystem: TCA cycle

- Phosphatidylcholine yeast specific -> Choline + Phosphatidate yeast specific in the cytosol. Phospholipase D  yeast specific, encoded by SPO14 [YKR031C].
Subsystem: Phospholipid Metabolism

- Phenylpyruvate -> CO2 + Phenylacetaldehyde in the cytosol. Phenylpyruvate decarboxylase (EC 4.1.1.-, 4.1.1.43), encoded by PDC1 [YLR044C] or PDC5 [YLR134W] or PDC6 [YGR087C] or ARO10 [YDR380W].
Subsystem: Aromatic Compounds Degradation, Phenylacetyl CoA Catabolom

- Pyruvate [cytosol] <-> Pyruvate [peroxisome]. Pyruvate peroxisomal transport via proton symport, no gene assigned.
Subsystem: D-Alanine metabolism

- Acetyl_CoA + L_Serine -> O Acetyl L serine + Coenzyme_A in the cytosol. R_SERATi, no gene assigned.
Subsystem: Methionine and cysteine metabolism

- 3 4 Hydroxyphenyl pyruvate + L_Glutamate -> 2_Oxoglutarate + L_Tyrosine in the mitochondrion. Tyrosine transaminase  irreversible  mitochondrial (EC 2.6.1.1, 2.6.1.5, 2.6.1.57), encoded by AAT1 [YKL106W].
Subsystem: Tyrosine metabolism